A KEGG organism pathway
Organism: Acidithiobacillus sp. M4-SHS-6 (Prokaryotes > Bacteria > other Pseudomonadota > Acidithiobacillus)
Projected from a reference pathway through KEGG orthologs, so not all of it need apply to this organism.
Only part of this genome's gene assignments is listed here.

[Reactions]
  dTDP-glucose => dTDP-4-oxo-6-deoxy-D-glucose. dTDP-glucose <=> dTDP-4-oxo-6-deoxy-D-glucose + H2O (R06513, EC 4.2.1.46). Catalysed by dTDP-glucose 4,6-dehydratase: rfbB (ACJU26_02055).
  dTDP-4-dehydro-beta-L-rhamnose => dTDP-L-rhamnose. dTDP-L-rhamnose + NADP+ <=> dTDP-4-dehydro-beta-L-rhamnose + NADPH + H+ (R02777, EC 1.1.1.133). Catalysed by dTDP-4-dehydrorhamnose reductase: rfbD (ACJU26_02060).
  D-Glucose 1-phosphate <=> D-Glucose 6-phosphate (R08639, EC 5.4.2.2). Catalysed by phosphoglucomutase: ACJU26_04320.
  D-Glucose => D-Glucose 6-phosphate. ATP + D-Glucose <=> ADP + D-Glucose 6-phosphate (R00299, EC 2.7.1.2). Catalysed by glucokinase: ACJU26_13575.

The pathway described above: Streptomycin biosynthesis - Acidithiobacillus sp. M4-SHS-6
KEGG pathway acms00521
Class: Metabolism > Biosynthesis of other secondary metabolites
